Amino sugar and nucleotide sugar metabolism in an organism or community that the file does not name
Subsystem of bin55.mdl (vicru93/Community-scale-metabolic-modelling-in-AD), a genome-scale metabolic model of an organism or community that the file does not name. It holds 6 reactions and 10 genes.
The model file names no subsystems; reactions are grouped by the subsystem or pathway that their identifiers have in BiGG, VMH, KEGG or MetaCyc, so a group may be only a fragment of its pathway.

- H2O + N-Acetyl-D-glucosamine 6-phosphate ⇌ Acetate + D-Glucosamine phosphate in the cytosol. N-Acetyl-D-glucosamine-6-phosphate amidohydrolase (EC 3.5.1.25), encoded by bin55.fa_assembly.RAST.CDS.2152_mRNA and bin55.fa_assembly.RAST.CDS.2152.
- Acetyl-CoA + D-Glucosamine1-phosphate → CoA + H+ + N-Acetyl-D-glucosamine1-phosphate in the cytosol. Acetyl-CoA:D-glucosamine-1-phosphate N-acetyltransferase (EC 2.3.1.157), encoded by bin55.fa_assembly.RAST.CDS.1602 and bin55.fa_assembly.RAST.CDS.1896.
- UTP + N-Acetyl-D-glucosamine1-phosphate → PPi + UDP-N-acetylglucosamine in the cytosol. UTP:N-acetyl-alpha-D-glucosamine-1-phosphate uridylyltransferase (EC 2.7.7.23), encoded by bin55.fa_assembly.RAST.CDS.1602 and bin55.fa_assembly.RAST.CDS.1896.
- UDP-N-acetylglucosamine + Phosphoenolpyruvate → Phosphate + UDP-N-acetylglucosamine enolpyruvate in the cytosol. Phosphoenolpyruvate:UDP-N-acetyl-D-glucosamine 1-carboxyvinyl-transferase (EC 2.5.1.7), encoded by bin55.fa_assembly.RAST.CDS.1409_mRNA and bin55.fa_assembly.RAST.CDS.1627_mRNA and bin55.fa_assembly.RAST.CDS.686_mRNA and bin55.fa_assembly.RAST.CDS.1627 and bin55.fa_assembly.RAST.CDS.1409 and bin55.fa_assembly.RAST.CDS.686.
- NADPH + H+ + UDP-N-acetylglucosamine enolpyruvate → NADP + UDP-MurNAc in the cytosol. UDP-N-acetylmuramate:NADP+ oxidoreductase (EC 1.3.1.98, 1.1.1.158), no gene assigned.
- N-Acetyl-D-glucosamine 6-phosphate → N-Acetyl-D-glucosamine1-phosphate in the cytosol. N-Acetyl-D-glucosamine 1-phosphate 1,6-phosphomutase (EC 5.4.2.3), no gene assigned.